One subsystem of EMBL GEMs Marinospirillum alkaliphilum DSM 21637, a genome-scale metabolic model of Marinospirillum alkaliphilum DSM 21637: 5 reactions and 3 genes.
The model file names no subsystems; reactions are grouped by the subsystem or pathway that their identifiers have in BiGG, VMH, KEGG or MetaCyc, so a group may be only a fragment of its pathway.

reaction | equation | compartment | EC | gene rule | PMID
3-hydroxyacyl-CoA dehydratase (3-hydroxyisobutyryl-CoA) (mitochondria) | H2O + 2-Methylprop-2-enoyl-CoA -> (S)-3-Hydroxyisobutyryl-CoA | cytosol | 4.2.1.17 | - | -
2 Methylprop 2 enoyl CoA  2 Methylbut 2 enoyl CoA | H2O + Trans-2-Methylbut-2-enoyl-CoA <-> (S)-3-Hydroxy-2-methylbutyryl-CoA | cytosol | 4.2.1.17 | WP_072324768.1 or WP_072325894.1 | -
3 hydroxyacyl CoA dehydrogenase  2 Methylacetoacetyl CoA | NAD+ + (S)-3-Hydroxy-2-methylbutyryl-CoA <-> H+ + NADH + 2-Methyl-3-acetoacetyl-CoA | cytosol | 1.1.1.35 | - | -
2-Methylacetyl-CoA thiolase | CoA + 2-Methyl-3-acetoacetyl-CoA -> Acetyl-CoA + Propanoyl-CoA | cytosol | 2.3.1.9 | WP_072325644.1 | -
2-oxoisovalerate dehydrogenase (acylating; 3-methyl-2-oxopentanoate) | (S)-3-Methyl-2-oxopentanoate + CoA + NAD+ -> CO2 + NADH + 2-Methylbutanoyl-CoA | cytosol | 1.2.1.25 | - | -

Subsystem: Valine, leucine and isoleucine degradation